One subsystem of AGORA2 Acinetobacter baumannii AB TG2026, a genome-scale metabolic model of Acinetobacter baumannii AB TG2026, version 2.01: 4 reactions and 8 genes.

- Malonate + H+ -> Acetate + CO2 in the cytosol. Malonate decarboxylase (EC 4.1.1.89), encoded by unknown genes and B774_RS0110670 and B774_RS0110660 and B774_RS0110665 and B774_RS0110650 and unknown gene. MetaNetX MNXR8903.
- NADP+ + Protein dithiol <-> H+ + NADPH + Protein disulfide in the cytosol. NADPH protein-disulfide oxidoreductase, encoded by B774_RS0121910. MetaNetX MNXR7442.
- Ubiquinone-8 + Tricarballylate -> cis-Aconitate + Ubiquinol-8 in the cytosol. Tricarballylate oxidase, encoded by B774_RS0102620 and B774_RS0102625. MetaNetX MNXR80843.
- H2O + Peptide-L-methionine + Oxidized thioredoxin <-> Peptide-L-methionine (R)-S-oxide + Reduced thioredoxin in the cytosol. Peptide-methionine thioredoxin-disulfide S-oxidoreductase, encoded by B774_RS0118695. MetaNetX MNXR85179.

Genes: B774_RS0110670, B774_RS0110660, B774_RS0110665, B774_RS0110650, B774_RS0121910, B774_RS0102620, B774_RS0102625, B774_RS0118695

Subsystem: Others